RNA polymerase - Dehalococcoides mccartyi CG5
KEGG pathway dmz03020
Organism: Dehalococcoides mccartyi CG5 (Prokaryotes > Bacteria > Chloroflexota > Dehalococcoides)
Genes are placed on KEGG's reference pathway by orthology. The organism may not use every step.
Class: Genetic Information Processing > Transcription

## Genes
  X794_02425: DNA-directed RNA polymerase subunit beta [K03043; EC 2.7.7.6]
  X794_02430: DNA-directed RNA polymerase subunit beta' [K03046; EC 2.7.7.6]
  X794_01930: DNA-directed RNA polymerase subunit alpha [K03040; EC 2.7.7.6]
